One subsystem of lane121s003972_bin.2.s (franciscozorrilla/soil_auxo), a genome-scale metabolic model of an organism or community that the file does not name: 323 reactions and 264 genes (part 2 of 3).
The model file names no subsystems; reactions are grouped by the subsystem or pathway that their identifiers have in BiGG, VMH, KEGG or MetaCyc, so a group may be only a fragment of its pathway.

- ATP [cytosol] + Sn-Glycero-3-phosphocholine [periplasm] + H2O [cytosol] → ADP [cytosol] + Sn-Glycero-3-phosphocholine [cytosol] + H+ [cytosol] + Phosphate [cytosol]. Sn-glycerol-3-phosphocholine transport via ABC system (periplasm), encoded by (NODE_922_length_1565_cov_1_795699_1 and NODE_922_length_1565_cov_1_795699_2) or (NODE_640_length_2140_cov_2_264178_4 and NODE_922_length_1565_cov_1_795699_1 and NODE_922_length_1565_cov_1_795699_2).
- ATP [cytosol] + Sn-Glycero-3-phosphoethanolamine [periplasm] + H2O [cytosol] → ADP [cytosol] + Sn-Glycero-3-phosphoethanolamine [cytosol] + H+ [cytosol] + Phosphate [cytosol]. Sn-glycerol-3-phosphoethanolamine transport via ABC system (periplasm), encoded by (NODE_922_length_1565_cov_1_795699_1 and NODE_922_length_1565_cov_1_795699_2) or (NODE_640_length_2140_cov_2_264178_4 and NODE_922_length_1565_cov_1_795699_1 and NODE_922_length_1565_cov_1_795699_2).
- ATP [cytosol] + Glycerophosphoglycerol [periplasm] + H2O [cytosol] → ADP [cytosol] + Glycerophosphoglycerol [cytosol] + H+ [cytosol] + Phosphate [cytosol]. Sn-glycerol-3-phosphoglycerol transport via ABC system (periplasm), encoded by (NODE_922_length_1565_cov_1_795699_1 and NODE_922_length_1565_cov_1_795699_2) or (NODE_640_length_2140_cov_2_264178_4 and NODE_922_length_1565_cov_1_795699_1 and NODE_922_length_1565_cov_1_795699_2).
- ATP [cytosol] + Sn-Glycero-3-phospho-1-inositol [periplasm] + H2O [cytosol] → ADP [cytosol] + Sn-Glycero-3-phospho-1-inositol [cytosol] + H+ [cytosol] + Phosphate [cytosol]. Sn-glycerol-3-phosphoethanolamine transport via ABC system (periplasm), encoded by (NODE_922_length_1565_cov_1_795699_1 and NODE_922_length_1565_cov_1_795699_2) or (NODE_640_length_2140_cov_2_264178_4 and NODE_922_length_1565_cov_1_795699_1 and NODE_922_length_1565_cov_1_795699_2).
- ATP [cytosol] + Glycerophosphoserine [periplasm] + H2O [cytosol] → ADP [cytosol] + Glycerophosphoserine [cytosol] + H+ [cytosol] + Phosphate [cytosol]. Sn-glycerol-3-phosphoserine transport via ABC system (periplasm), encoded by (NODE_922_length_1565_cov_1_795699_1 and NODE_922_length_1565_cov_1_795699_2) or (NODE_640_length_2140_cov_2_264178_4 and NODE_922_length_1565_cov_1_795699_1 and NODE_922_length_1565_cov_1_795699_2).
- D-Glucose 6-phosphate [periplasm] + 2 Phosphate [cytosol] → D-Glucose 6-phosphate [cytosol] + 2 Phosphate [periplasm]. Glucose-6-phosphate transport via phosphate antiport (periplasm), encoded by NODE_291_length_3357_cov_2_159146_2.
- L-Galactonate [periplasm] + H+ [periplasm] → L-Galactonate [cytosol] + H+ [cytosol]. L-galactonate transport via proton symport (periplasm), encoded by NODE_97_length_5463_cov_2_902896_3.
- D-Galactonate [periplasm] + H+ [periplasm] → D-Galactonate [cytosol] + H+ [cytosol]. D-galactonate transport via proton symport (periplasm), encoded by NODE_618_length_2174_cov_1_977110_3.
- D-Galactarate [periplasm] + H+ [periplasm] → D-Galactarate [cytosol] + H+ [cytosol]. D-galactarte transport via proton symport, reversible (periplasm), encoded by NODE_1102_length_1290_cov_2_975268_1 or NODE_49_length_6830_cov_2_700133_3.
- Galactitol [periplasm] + Phosphoenolpyruvate [cytosol] → Galactitol 1-phosphate [cytosol] + Pyruvate [cytosol]. Galactitol transport via PEP:Pyr PTS (periplasm), encoded by (NODE_236_length_3762_cov_2_429579_4 and NODE_260_length_3568_cov_2_973074_5 and NODE_67_length_6105_cov_2_529197_7 and NODE_67_length_6105_cov_2_529197_8) or (NODE_1028_length_1380_cov_3_136608_2 and NODE_236_length_3762_cov_2_429579_4 and NODE_260_length_3568_cov_2_973074_5 and NODE_436_length_2715_cov_2_393101_2 and NODE_436_length_2715_cov_2_393101_3).
- D-Galacturonate [periplasm] + H+ [periplasm] → D-Galacturonate [cytosol] + H+ [cytosol]. D-galacturonate transport via proton symport, reversible (periplasm), encoded by NODE_376_length_2968_cov_3_151505_3 or NODE_589_length_2226_cov_2_835738_3.
- ATP [cytosol] + D-Galactose [periplasm] + H2O [cytosol] → ADP [cytosol] + D-Galactose [cytosol] + H+ [cytosol] + Phosphate [cytosol]. D-galactose transport via ABC system (periplasm) (EC 3.6.3.17), encoded by (NODE_1174_length_1197_cov_2_537500_2 and NODE_47_length_6853_cov_3_132231_4) or (NODE_145_length_4577_cov_2_438222_4 and NODE_145_length_4577_cov_2_438222_5) or (NODE_47_length_6853_cov_3_132231_3 and NODE_47_length_6853_cov_3_132231_5) or (NODE_1180_length_1192_cov_2_577578_1 and NODE_145_length_4577_cov_2_438222_3 and NODE_145_length_4577_cov_2_438222_5) or (NODE_47_length_6853_cov_3_132231_3 and NODE_47_length_6853_cov_3_132231_4 and NODE_47_length_6853_cov_3_132231_5) or (NODE_1180_length_1192_cov_2_577578_1 and NODE_145_length_4577_cov_2_438222_3 and NODE_145_length_4577_cov_2_438222_4 and NODE_145_length_4577_cov_2_438222_5).
- D-Galactose [periplasm] + H+ [periplasm] → D-Galactose [cytosol] + H+ [cytosol]. D-galactose transport in via proton symport (periplasm), encoded by NODE_472_length_2591_cov_2_366746_2.
- D-Glucosamine 6-phosphate [periplasm] + 2 Phosphate [cytosol] → D-Glucosamine 6-phosphate [cytosol] + 2 Phosphate [periplasm]. D-Glucosamine 6-phosphate transport via phosphate antiport (periplasm), encoded by NODE_291_length_3357_cov_2_159146_2.
- D-Glucosamine [periplasm] + Phosphoenolpyruvate [cytosol] → D-Glucosamine 6-phosphate [cytosol] + Pyruvate [cytosol]. D-glucosamine transport via PEP:Pyr PTS (periplasm), encoded by (NODE_1170_length_1203_cov_1_995560_2 and NODE_236_length_3762_cov_2_429579_4 and NODE_492_length_2539_cov_2_481722_3) or (NODE_1170_length_1203_cov_1_995560_1 and NODE_1170_length_1203_cov_1_995560_2 and NODE_236_length_3762_cov_2_429579_4 and NODE_260_length_3568_cov_2_973074_5 and NODE_492_length_2539_cov_2_481722_2).
- D-Gluconate [periplasm] + H+ [periplasm] → D-Gluconate [cytosol] + H+ [cytosol]. D-gluconate transport via proton symport, reversible (periplasm), encoded by NODE_1215_length_1148_cov_3_254902_1 or NODE_157_length_4502_cov_3_357966_4 or NODE_27_length_7816_cov_2_815092_4 or NODE_508_length_2488_cov_2_777686_1 or NODE_50_length_6804_cov_2_569793_5.
- D-Glucarate [periplasm] + H+ [periplasm] → D-Glucarate [cytosol] + H+ [cytosol]. D-glucarate transport via proton symport, reversible (periplasm), encoded by NODE_1102_length_1290_cov_2_975268_1 or NODE_49_length_6830_cov_2_700133_3.
- D-Glucuronate [periplasm] + H+ [periplasm] → D-Glucuronate [cytosol] + H+ [cytosol]. D-glucuronate transport via proton symport, reversible (periplasm), encoded by NODE_376_length_2968_cov_3_151505_3 or NODE_413_length_2798_cov_2_985300_2 or NODE_589_length_2226_cov_2_835738_3.
- ATP [cytosol] + D-Glucose [periplasm] + H2O [cytosol] → ADP [cytosol] + D-Glucose [cytosol] + H+ [cytosol] + Phosphate [cytosol]. D-glucose transport via ABC system (periplasm) (EC 3.6.3.17), encoded by (NODE_1174_length_1197_cov_2_537500_2 and NODE_47_length_6853_cov_3_132231_4) or (NODE_47_length_6853_cov_3_132231_3 and NODE_47_length_6853_cov_3_132231_5) or (NODE_47_length_6853_cov_3_132231_3 and NODE_47_length_6853_cov_3_132231_4 and NODE_47_length_6853_cov_3_132231_5).
- D-Glucose [periplasm] + Phosphoenolpyruvate [cytosol] → D-Glucose 6-phosphate [cytosol] + Pyruvate [cytosol]. D-glucose transport via PEP:Pyr PTS (periplasm), encoded by (NODE_236_length_3762_cov_2_429579_4 and NODE_260_length_3568_cov_2_973074_4) or (NODE_1170_length_1203_cov_1_995560_2 and NODE_236_length_3762_cov_2_429579_4 and NODE_492_length_2539_cov_2_481722_3) or (NODE_236_length_3762_cov_2_429579_4 and NODE_260_length_3568_cov_2_973074_4 and NODE_766_length_1838_cov_2_032368_1) or (NODE_236_length_3762_cov_2_429579_4 and NODE_260_length_3568_cov_2_973074_4 and NODE_260_length_3568_cov_2_973074_5 and NODE_651_length_2103_cov_2_292695_1) or (NODE_236_length_3762_cov_2_429579_4 and NODE_260_length_3568_cov_2_973074_4 and NODE_260_length_3568_cov_2_973074_5 and NODE_766_length_1838_cov_2_032368_1) or (NODE_1170_length_1203_cov_1_995560_1 and NODE_1170_length_1203_cov_1_995560_2 and NODE_236_length_3762_cov_2_429579_4 and NODE_260_length_3568_cov_2_973074_5 and NODE_492_length_2539_cov_2_481722_2).
- D-Glucose [periplasm] + H+ [periplasm] → D-Glucose [cytosol] + H+ [cytosol]. D-glucose transport in via proton symport (periplasm), encoded by NODE_472_length_2591_cov_2_366746_2.
- ATP [cytosol] + L-Glutamine [periplasm] + H2O [cytosol] → ADP [cytosol] + L-Glutamine [cytosol] + H+ [cytosol] + Phosphate [cytosol]. L-glutamine transport via ABC system (periplasm) (EC 3.6.3.21), encoded by NODE_779_length_1811_cov_1_955017_2 or (NODE_335_length_3106_cov_3_061406_3 and NODE_335_length_3106_cov_3_061406_4 and NODE_779_length_1811_cov_1_955017_2).
- ATP [cytosol] + L-Glutamate [periplasm] + H2O [cytosol] → ADP [cytosol] + L-Glutamate [cytosol] + H+ [cytosol] + Phosphate [cytosol]. L-glutamate transport via ABC system (periplasm) (EC 3.6.3.21), encoded by NODE_292_length_3353_cov_3_170940_4 or (NODE_292_length_3353_cov_3_170940_3 and NODE_292_length_3353_cov_3_170940_4).
- 4-Aminobutanoate [cytosol] + L-Glutamate [periplasm] ⇌ 4-Aminobutanoate [periplasm] + L-Glutamate [cytosol]. 4-aminobutyrate/glutamate antiport (periplasm), encoded by NODE_1191_length_1181_cov_2_721014_2.
- 4-Aminobutanoate [periplasm] + H+ [periplasm] → 4-Aminobutanoate [cytosol] + H+ [cytosol]. 4-aminobutyrate transport in via proton symport (periplasm), encoded by NODE_1053_length_1348_cov_1_922109_1 or NODE_111_length_5245_cov_2_581850_1.
- L-Glutamate [periplasm] + H+ [periplasm] → L-Glutamate [cytosol] + H+ [cytosol]. L-glutamate transport via proton symport, reversible (periplasm), encoded by NODE_652_length_2102_cov_3_796543_1.
- L-Glutamate [periplasm] + Sodium [periplasm] → L-Glutamate [cytosol] + Sodium [cytosol]. Na+/glutamate symport (periplasm), encoded by NODE_1219_length_1142_cov_2_203756_2.
- D-Glyceraldehyde [periplasm] ⇌ D-Glyceraldehyde [cytosol]. Glyceraldehyde facilitated diffusion (periplasm), encoded by NODE_72_length_5967_cov_2_455518_2.
- ATP [cytosol] + Glycerol 2-phosphate [periplasm] + H2O [cytosol] → ADP [cytosol] + Glycerol 2-phosphate [cytosol] + H+ [cytosol] + Phosphate [cytosol]. Sn-Glycerol 2-phosphate transport via ABC system (periplasm), encoded by NODE_640_length_2140_cov_2_264178_4 and NODE_922_length_1565_cov_1_795699_1 and NODE_922_length_1565_cov_1_795699_2.
- ATP [cytosol] + Glycerol 3-phosphate [periplasm] + H2O [cytosol] → ADP [cytosol] + Glycerol 3-phosphate [cytosol] + H+ [cytosol] + Phosphate [cytosol]. Sn-Glycerol 3-phosphate transport via ABC system (periplasm) (EC 3.6.3.20), encoded by (NODE_922_length_1565_cov_1_795699_1 and NODE_922_length_1565_cov_1_795699_2) or (NODE_640_length_2140_cov_2_264178_4 and NODE_922_length_1565_cov_1_795699_1 and NODE_922_length_1565_cov_1_795699_2).
- Glycerol 3-phosphate [periplasm] + Phosphate [cytosol] → Glycerol 3-phosphate [cytosol] + Phosphate [periplasm]. Glycerol-3-phosphate : phosphate antiporter (periplasm), encoded by NODE_667_length_2077_cov_2_438000_1.
- (R)-Glycerate [periplasm] + H+ [periplasm] → (R)-Glycerate [cytosol] + H+ [cytosol]. D-glycerate transport via proton symport, reversible (periplasm), encoded by NODE_1102_length_1290_cov_2_975268_1 or NODE_49_length_6830_cov_2_700133_3.
- Glycolate [periplasm] + H+ [periplasm] → Glycolate [cytosol] + H+ [cytosol]. Glycolate transport via proton symport, reversible (periplasm), encoded by NODE_410_length_2804_cov_2_468280_1 or NODE_868_length_1646_cov_3_338432_2.
- Glycolate [periplasm] + Sodium [periplasm] → Glycolate [cytosol] + Sodium [cytosol]. Glycolate transport via sodium symport (periplasm), encoded by NODE_76_length_5942_cov_2_848423_1.
- Glycerol [cytosol] ⇌ Glycerol [periplasm]. Glycerol transport via channel (periplasm), encoded by NODE_72_length_5967_cov_2_455518_2 (can also be spontaneous).
- Glycine [periplasm] + H+ [periplasm] → Glycine [cytosol] + H+ [cytosol]. Glycine transport in via proton symport (periplasm), encoded by NODE_176_length_4279_cov_2_617563_3 or NODE_722_length_1950_cov_2_778964_1.
- Glycine [periplasm] + Sodium [periplasm] → Glycine [cytosol] + Sodium [cytosol]. Glycine transport in via sodium symport (periplasm), encoded by NODE_1317_length_942_cov_3_304046_1 or NODE_979_length_1463_cov_2_111111_1.
- Guanosine [periplasm] + H+ [periplasm] → Guanosine [cytosol] + H+ [cytosol]. Guanosine transport in via proton symport (periplasm), encoded by NODE_386_length_2901_cov_2_622875_2.
- Guanine [periplasm] + H+ [periplasm] → Guanine [cytosol] + H+ [cytosol]. Guanine transport in via proton symport (periplasm), encoded by NODE_537_length_2376_cov_1_870378_2.
- H2O [periplasm] ⇌ H2O [cytosol]. H2O transport via diffusion (periplasm), spontaneous (no gene).
- Hydrogen sulfide [cytosol] → Hydrogen sulfide [periplasm]. H2s transport (periplasm), spontaneous (no gene).
- Hydrogen [periplasm] ⇌ Hydrogen [cytosol]. Hydrogen transport diffusion (periplasm), spontaneous (no gene).
- 3-hydroxycinnamic acid [periplasm] + H+ [periplasm] → 3-hydroxycinnamic acid [cytosol] + H+ [cytosol]. 3-hydroxycinnamic acid transport via proton symport, reversible (periplasm), encoded by NODE_1276_length_1052_cov_1_784615_1.
- H+ [periplasm] + Hexanoate (n-C6:0) [periplasm] → H+ [cytosol] + Hexanoate (n-C6:0) [cytosol]. Hexanoate transport via proton symport, reversible (periplasm), encoded by NODE_657_length_2095_cov_3_111497_1.
- ATP [cytosol] + H2O [cytosol] + L-Histidine [periplasm] → ADP [cytosol] + H+ [cytosol] + L-Histidine [cytosol] + Phosphate [cytosol]. L-histidine transport via ABC system (periplasm) (EC 3.6.3.21), encoded by NODE_1061_length_1337_cov_2_929365_1 or (NODE_340_length_3095_cov_2_367793_1 and NODE_340_length_3095_cov_2_367793_3 and NODE_340_length_3095_cov_2_367793_4) or (NODE_340_length_3095_cov_2_367793_1 and NODE_340_length_3095_cov_2_367793_2 and NODE_340_length_3095_cov_2_367793_3 and NODE_340_length_3095_cov_2_367793_4).
- H+ [periplasm] + L-Histidine [periplasm] → H+ [cytosol] + L-Histidine [cytosol]. L-histidine reversible transport via proton symport (periplasm), encoded by NODE_360_length_3026_cov_2_476094_1.
- H+ [periplasm] + L-Homoserine [cytosol] → H+ [cytosol] + L-Homoserine [periplasm]. L-homoserineserine efflux via proton symport, encoded by NODE_335_length_3106_cov_3_061406_1 or NODE_704_length_1990_cov_2_615787_2 or NODE_95_length_5490_cov_2_414003_4.
- 3-(3-hydroxy-phenyl)propionate [periplasm] + H+ [periplasm] → 3-(3-hydroxy-phenyl)propionate [cytosol] + H+ [cytosol]. 3-(3-hydroxyphenyl)propionate transport via proton symport, reversible (periplasm), encoded by NODE_1276_length_1052_cov_1_784615_1.
- Isocitrate [periplasm] → Isocitrate [cytosol]. Isocitrate transport periplasm, no gene assigned.
- H+ [periplasm] + L-Idonate [periplasm] → H+ [cytosol] + L-Idonate [cytosol]. L-idonate transport via proton symport, reversible (periplasm) (EC 3.6.3), encoded by NODE_27_length_7816_cov_2_815092_4.
- ATP [cytosol] + H2O [cytosol] + L-Isoleucine [periplasm] → ADP [cytosol] + H+ [cytosol] + L-Isoleucine [cytosol] + Phosphate [cytosol]. L-isoleucine transport via ABC system (periplasm), encoded by NODE_611_length_2188_cov_2_789199_4 or (NODE_108_length_5334_cov_2_478410_1 and NODE_108_length_5334_cov_2_478410_2 and NODE_108_length_5334_cov_2_478410_6 and NODE_611_length_2188_cov_2_789199_4) or (NODE_108_length_5334_cov_2_478410_1 and NODE_108_length_5334_cov_2_478410_2 and NODE_108_length_5334_cov_2_478410_3 and NODE_108_length_5334_cov_2_478410_6 and NODE_611_length_2188_cov_2_789199_4).
- H+ [periplasm] + L-Isoleucine [periplasm] → H+ [cytosol] + L-Isoleucine [cytosol]. L-isoleucine reversible transport via proton symport (periplasm), encoded by NODE_267_length_3558_cov_2_792588_2.
- H+ [periplasm] + Indole [periplasm] → H+ [cytosol] + Indole [cytosol]. Indole transport via proton symport, irreversible (periplasm), encoded by NODE_1203_length_1164_cov_3_041398_2 or (NODE_1054_length_1347_cov_2_422835_1 and NODE_1203_length_1164_cov_3_041398_2) or (NODE_106_length_5349_cov_2_845410_2 and NODE_74_length_5956_cov_3_458241_1) or (NODE_183_length_4215_cov_2_591832_3 and NODE_331_length_3147_cov_2_626710_5).
- H+ [periplasm] + Indole [periplasm] → H+ [cytosol] + Indole [cytosol]. Indole transport via proton symport, reversible (periplasm), encoded by NODE_134_length_4750_cov_2_333405_1.
- Myo-Inositol [periplasm] + Sodium [periplasm] → Myo-Inositol [cytosol] + Sodium [cytosol]. Na+/myo-inositol symporter (periplasm), encoded by NODE_96_length_5482_cov_2_693987_5.
- H+ [periplasm] + Inosine [periplasm] → H+ [cytosol] + Inosine [cytosol]. Inosine transport in via proton symport (periplasm), encoded by NODE_386_length_2901_cov_2_622875_2.
- ATP [cytosol] + H2O [cytosol] + Isethionic acid [periplasm] → ADP [cytosol] + H+ [cytosol] + Isethionic acid [cytosol] + Phosphate [cytosol]. Isethionate transport via ABC system (periplasm), encoded by NODE_1127_length_1267_cov_2_813445_1 or NODE_1127_length_1267_cov_2_813445_2 or NODE_1133_length_1258_cov_1_640982_1 or NODE_513_length_2473_cov_2_261686_4 or NODE_986_length_1446_cov_2_319211_2 or (NODE_1127_length_1267_cov_2_813445_1 and NODE_1127_length_1267_cov_2_813445_2) or (NODE_128_length_4916_cov_3_128332_4 and NODE_986_length_1446_cov_2_319211_1 and NODE_986_length_1446_cov_2_319211_2).
- L-alanine-D-glutamate [periplasm] + H+ [periplasm] → L-alanine-D-glutamate [cytosol] + H+ [cytosol]. L-alanyl-D-glutamate transport in via proton symport (periplasm), encoded by NODE_122_length_5055_cov_2_805544_4 or NODE_255_length_3589_cov_2_104784_2 or NODE_329_length_3150_cov_2_859095_2 or NODE_502_length_2514_cov_2_377513_1 or NODE_509_length_2482_cov_1_904366_1.
- L-alanine-L-glutamate [periplasm] + H+ [periplasm] → L-alanine-L-glutamate [cytosol] + H+ [cytosol]. L-alanyl-L-glutamate transport in via proton symport (periplasm), encoded by NODE_122_length_5055_cov_2_805544_4 or NODE_255_length_3589_cov_2_104784_2 or NODE_329_length_3150_cov_2_859095_2 or NODE_502_length_2514_cov_2_377513_1 or NODE_509_length_2482_cov_1_904366_1.
- H+ [periplasm] + Lactose [cytosol] → H+ [cytosol] + Lactose [periplasm]. Lactose transport via proton aniport (periplasm), encoded by NODE_1081_length_1308_cov_2_852965_3 or NODE_126_length_4993_cov_2_876526_2 or NODE_135_length_4749_cov_3_235659_3 or NODE_469_length_2600_cov_2_451447_3.
- ATP [cytosol] + H2O [cytosol] + L-Leucine [periplasm] → ADP [cytosol] + H+ [cytosol] + L-Leucine [cytosol] + Phosphate [cytosol]. L-leucine transport via ABC system (periplasm), encoded by NODE_611_length_2188_cov_2_789199_4 or (NODE_108_length_5334_cov_2_478410_1 and NODE_108_length_5334_cov_2_478410_2 and NODE_108_length_5334_cov_2_478410_4 and NODE_611_length_2188_cov_2_789199_4) or (NODE_108_length_5334_cov_2_478410_1 and NODE_108_length_5334_cov_2_478410_2 and NODE_108_length_5334_cov_2_478410_6 and NODE_611_length_2188_cov_2_789199_4) or (NODE_108_length_5334_cov_2_478410_1 and NODE_108_length_5334_cov_2_478410_2 and NODE_108_length_5334_cov_2_478410_3 and NODE_108_length_5334_cov_2_478410_4 and NODE_611_length_2188_cov_2_789199_4) or (NODE_108_length_5334_cov_2_478410_1 and NODE_108_length_5334_cov_2_478410_2 and NODE_108_length_5334_cov_2_478410_3 and NODE_108_length_5334_cov_2_478410_6 and NODE_611_length_2188_cov_2_789199_4).
- H+ [periplasm] + L-Leucine [periplasm] → H+ [cytosol] + L-Leucine [cytosol]. L-leucine reversible transport via proton symport (periplasm), encoded by NODE_267_length_3558_cov_2_792588_2.
- H+ [periplasm] + Lipoate [periplasm] → H+ [cytosol] + Lipoate [cytosol]. Lipoate transport via proton symport (periplasm), no gene assigned.
- H+ [periplasm] + L-Lyxose [periplasm] → H+ [cytosol] + L-Lyxose [cytosol]. L-Lyxose transport via proton symport (periplasm), encoded by NODE_630_length_2156_cov_2_145262_3.
- H+ [periplasm] + L-Lactate [periplasm] → H+ [cytosol] + L-Lactate [cytosol]. L-lactate reversible transport via proton symport (periplasm), encoded by NODE_410_length_2804_cov_2_468280_1 or NODE_868_length_1646_cov_3_338432_2.
- 2 H+ [periplasm] + D-Malate [periplasm] → 2 H+ [cytosol] + D-Malate [cytosol]. D-Malate transport via proton symport (2 H) (periplasm), encoded by NODE_553_length_2334_cov_2_171023_2.
- ATP [cytosol] + H2O [cytosol] + Maltohexaose [periplasm] → ADP [cytosol] + H+ [cytosol] + Maltohexaose [cytosol] + Phosphate [cytosol]. Maltohexaose transport via ABC system (periplasm), encoded by (NODE_287_length_3387_cov_2_207251_2 and NODE_315_length_3211_cov_2_574027_2) or (NODE_1270_length_1058_cov_2_499490_1 and NODE_287_length_3387_cov_2_207251_1 and NODE_287_length_3387_cov_2_207251_2 and NODE_466_length_2616_cov_3_055140_2).
- ATP [cytosol] + H2O [cytosol] + Maltopentaose [periplasm] → ADP [cytosol] + H+ [cytosol] + Maltopentaose [cytosol] + Phosphate [cytosol]. Maltopentaose transport via ABC system (periplasm), encoded by (NODE_287_length_3387_cov_2_207251_2 and NODE_315_length_3211_cov_2_574027_2) or (NODE_1270_length_1058_cov_2_499490_1 and NODE_287_length_3387_cov_2_207251_1 and NODE_287_length_3387_cov_2_207251_2 and NODE_466_length_2616_cov_3_055140_2).
- ATP [cytosol] + H2O [cytosol] + Maltotriose [periplasm] → ADP [cytosol] + H+ [cytosol] + Maltotriose [cytosol] + Phosphate [cytosol]. Maltotriose transport via ABC system (periplasm) (EC 3.6.3), encoded by (NODE_287_length_3387_cov_2_207251_2 and NODE_315_length_3211_cov_2_574027_2) or (NODE_1270_length_1058_cov_2_499490_1 and NODE_287_length_3387_cov_2_207251_1 and NODE_287_length_3387_cov_2_207251_2 and NODE_466_length_2616_cov_3_055140_2).
- ATP [cytosol] + H2O [cytosol] + Maltotetraose [periplasm] → ADP [cytosol] + H+ [cytosol] + Maltotetraose [cytosol] + Phosphate [cytosol]. Maltotetraose transport via ABC system (periplasm) (EC 3.6.3), encoded by (NODE_287_length_3387_cov_2_207251_2 and NODE_315_length_3211_cov_2_574027_2) or (NODE_1270_length_1058_cov_2_499490_1 and NODE_287_length_3387_cov_2_207251_1 and NODE_287_length_3387_cov_2_207251_2 and NODE_466_length_2616_cov_3_055140_2).
- ATP [cytosol] + H2O [cytosol] + Maltose [periplasm] → ADP [cytosol] + H+ [cytosol] + Maltose [cytosol] + Phosphate [cytosol]. Maltose transport via ABC system (periplasm) (EC 3.6.3.19), encoded by (NODE_287_length_3387_cov_2_207251_2 and NODE_315_length_3211_cov_2_574027_2) or (NODE_1270_length_1058_cov_2_499490_1 and NODE_287_length_3387_cov_2_207251_1 and NODE_287_length_3387_cov_2_207251_2 and NODE_466_length_2616_cov_3_055140_2).
- 2 H+ [periplasm] + L-Malate [periplasm] → 2 H+ [cytosol] + L-Malate [cytosol]. Malate transport via proton symport (2 H) (periplasm), encoded by NODE_553_length_2334_cov_2_171023_2.
- 3 H+ [periplasm] + L-Malate [periplasm] → 3 H+ [cytosol] + L-Malate [cytosol]. Malate transport via proton symport (3 H) (periplasm), encoded by NODE_11_length_10536_cov_2_838321_4 or NODE_443_length_2696_cov_3_025964_1.
- D-Mannose 6-phosphate [periplasm] + 2 Phosphate [cytosol] → D-Mannose 6-phosphate [cytosol] + 2 Phosphate [periplasm]. Mannose-6-phosphate transport via phosphate antiport (periplasm), encoded by NODE_291_length_3357_cov_2_159146_2.
- 2(alpha-D-Mannosyl)-D-glycerate [periplasm] + Phosphoenolpyruvate [cytosol] → 2(alpha-D-Mannosyl-6-phosphate)-D-glycerate [cytosol] + Pyruvate [cytosol]. 2-O-alpha-mannosyl-D-glycerate transport via PEP:Pyr PTS (periplasm), encoded by NODE_12_length_10005_cov_2_612309_4 and NODE_236_length_3762_cov_2_429579_4 and NODE_260_length_3568_cov_2_973074_5.
- D-Mannose [periplasm] + Phosphoenolpyruvate [cytosol] → D-Mannose 6-phosphate [cytosol] + Pyruvate [cytosol]. D-mannose transport via PEP:Pyr PTS (periplasm), encoded by (NODE_1170_length_1203_cov_1_995560_2 and NODE_236_length_3762_cov_2_429579_4 and NODE_492_length_2539_cov_2_481722_3) or (NODE_1170_length_1203_cov_1_995560_1 and NODE_1170_length_1203_cov_1_995560_2 and NODE_236_length_3762_cov_2_429579_4 and NODE_260_length_3568_cov_2_973074_5 and NODE_492_length_2539_cov_2_481722_2).
- 5-Methylcytosine [periplasm] + H+ [periplasm] → 5-Methylcytosine [cytosol] + H+ [cytosol]. Cytosine transport in via proton symport  periplasm, no gene assigned.
- Methanol [periplasm] ⇌ Methanol [cytosol]. Methanol reversible transport via diffusion (periplasm), spontaneous (no gene).
- ATP [cytosol] + H2O [cytosol] + D-Methionine [periplasm] → ADP [cytosol] + H+ [cytosol] + D-Methionine [cytosol] + Phosphate [cytosol]. D-methionine transport via ABC system (periplasm), encoded by (NODE_1269_length_1059_cov_2_069246_1 and NODE_523_length_2433_cov_2_719015_2) or (NODE_523_length_2433_cov_2_719015_1 and NODE_613_length_2183_cov_2_911206_2) or (NODE_1269_length_1059_cov_2_069246_1 and NODE_523_length_2433_cov_2_719015_1 and NODE_523_length_2433_cov_2_719015_2).
- ATP [cytosol] + H2O [cytosol] + L-Methionine Sulfoxide [periplasm] → ADP [cytosol] + H+ [cytosol] + L-Methionine Sulfoxide [cytosol] + Phosphate [cytosol]. L-methionine S-oxide transport via ABC system (periplasm), no gene assigned.
- ATP [cytosol] + H2O [cytosol] + L-methionine-R-sulfoxide [periplasm] → ADP [cytosol] + H+ [cytosol] + L-methionine-R-sulfoxide [cytosol] + Phosphate [cytosol]. L-methionine R-oxide transport via ABC system (periplasm), no gene assigned.
- ATP [cytosol] + H2O [cytosol] + L-Methionine [periplasm] → ADP [cytosol] + H+ [cytosol] + L-Methionine [cytosol] + Phosphate [cytosol]. L-methionine transport via ABC system (periplasm), encoded by (NODE_1269_length_1059_cov_2_069246_1 and NODE_523_length_2433_cov_2_719015_2) or (NODE_523_length_2433_cov_2_719015_1 and NODE_613_length_2183_cov_2_911206_2) or (NODE_1269_length_1059_cov_2_069246_1 and NODE_523_length_2433_cov_2_719015_1 and NODE_523_length_2433_cov_2_719015_2).
- H+ [periplasm] + Magnesium [periplasm] → H+ [cytosol] + Magnesium [cytosol]. Magnesium transport in via proton symport (periplasm), encoded by NODE_2_length_13512_cov_2_947451_10.
- H+ [periplasm] + S-Methyl-L-methionine [periplasm] → H+ [cytosol] + S-Methyl-L-methionine [cytosol]. S-methylmethionine permease (periplasm), encoded by NODE_816_length_1742_cov_2_720120_2.
- D-Mannitol [periplasm] + Phosphoenolpyruvate [cytosol] → D-Mannitol 1-phosphate [cytosol] + Pyruvate [cytosol]. Mannitol transport via PEP:Pyr PTS (periplasm), encoded by (NODE_236_length_3762_cov_2_429579_4 and NODE_442_length_2696_cov_3_161130_1) or (NODE_236_length_3762_cov_2_429579_4 and NODE_260_length_3568_cov_2_973074_5 and NODE_529_length_2414_cov_2_696192_3).
- H+ [periplasm] + Manganese [periplasm] → H+ [cytosol] + Manganese [cytosol]. Manganese (Mn+2) transport in via proton symport (periplasm), encoded by NODE_655_length_2096_cov_2_563150_2.
- ATP [cytosol] + H2O [cytosol] + Methanesulfonate [periplasm] → ADP [cytosol] + H+ [cytosol] + Methanesulfonate [cytosol] + Phosphate [cytosol]. Methanesulfonate transport via ABC system (periplasm), encoded by NODE_1127_length_1267_cov_2_813445_1 or NODE_1127_length_1267_cov_2_813445_2 or NODE_1133_length_1258_cov_1_640982_1 or NODE_513_length_2473_cov_2_261686_4 or (NODE_1127_length_1267_cov_2_813445_1 and NODE_1127_length_1267_cov_2_813445_2).
- Nicotinate [periplasm] → Nicotinate [cytosol]. Nicotinic acid uptake (periplasm), no gene assigned.
- H+ [periplasm] + Potassium [periplasm] + Nickel [cytosol] → H+ [cytosol] + Potassium [cytosol] + Nickel [periplasm]. Nickel transport out via antiport (periplasm), encoded by (NODE_1238_length_1111_cov_2_421663_1 and NODE_157_length_4502_cov_3_357966_1) or (NODE_263_length_3565_cov_2_559346_1 and NODE_479_length_2574_cov_2_644373_1).
- NMN [periplasm] → NMN [cytosol]. NMN permease (periplasm), encoded by NODE_188_length_4132_cov_3_021455_6.
- H+ [periplasm] + Nitrate [periplasm] → H+ [cytosol] + Nitrate [cytosol]. Nitrate transport in via proton symport (periplasm), encoded by NODE_151_length_4554_cov_2_881170_2.
- 2 H+ [periplasm] + Oxaloacetate [periplasm] → 2 H+ [cytosol] + Oxaloacetate [cytosol]. Oxaloacetate transport via proton symport 2 H  periplasm, encoded by NODE_553_length_2334_cov_2_171023_2.
- 2 H+ [periplasm] + Orotate [periplasm] → 2 H+ [cytosol] + Orotate [cytosol]. Orotate transport via proton symport (2 H) (periplasm), encoded by NODE_553_length_2334_cov_2_171023_2.
- ATP [cytosol] + H2O [cytosol] + 1,2-didodecanoyl-sn-glycerol 3-phosphate [cytosol] → ADP [cytosol] + H+ [cytosol] + 1,2-didodecanoyl-sn-glycerol 3-phosphate [periplasm] + Phosphate [cytosol]. Phosphatidate transport via ABC system (n-C12:0, periplasm), encoded by NODE_1095_length_1297_cov_2_429508_1 or NODE_1288_length_1033_cov_4_514644_1.
- ATP [cytosol] + H2O [cytosol] + 1,2-ditetradecanoyl-sn-glycerol 3-phosphate [cytosol] → ADP [cytosol] + H+ [cytosol] + 1,2-ditetradecanoyl-sn-glycerol 3-phosphate [periplasm] + Phosphate [cytosol]. Phosphatidate transport via ABC system (n-C14:0, periplasm), encoded by NODE_1095_length_1297_cov_2_429508_1 or NODE_1288_length_1033_cov_4_514644_1.
- ATP [cytosol] + H2O [cytosol] + 1,2-ditetradec-7-enoyl-sn-glycerol 3-phosphate [cytosol] → ADP [cytosol] + H+ [cytosol] + 1,2-ditetradec-7-enoyl-sn-glycerol 3-phosphate [periplasm] + Phosphate [cytosol]. Phosphatidate transport via ABC system (n-C14:1, periplasm), encoded by NODE_1095_length_1297_cov_2_429508_1 or NODE_1288_length_1033_cov_4_514644_1.
- ATP [cytosol] + H2O [cytosol] + 1,2-dihexadecanoyl-sn-glycerol 3-phosphate [cytosol] → ADP [cytosol] + H+ [cytosol] + 1,2-dihexadecanoyl-sn-glycerol 3-phosphate [periplasm] + Phosphate [cytosol]. Phosphatidate transport via ABC system (n-C16:0, periplasm), encoded by NODE_1095_length_1297_cov_2_429508_1 or NODE_1288_length_1033_cov_4_514644_1.
- ATP [cytosol] + H2O [cytosol] + 1,2-dihexadec-9-enoyl-sn-glycerol 3-phosphate [cytosol] → ADP [cytosol] + H+ [cytosol] + 1,2-dihexadec-9-enoyl-sn-glycerol 3-phosphate [periplasm] + Phosphate [cytosol]. Phosphatidate transport via ABC system (n-C16:1, periplasm), encoded by NODE_1095_length_1297_cov_2_429508_1 or NODE_1288_length_1033_cov_4_514644_1.
- ATP [cytosol] + H2O [cytosol] + 1,2-dioctadecanoyl-sn-glycerol 3-phosphate [cytosol] → ADP [cytosol] + H+ [cytosol] + 1,2-dioctadecanoyl-sn-glycerol 3-phosphate [periplasm] + Phosphate [cytosol]. Phosphatidate transport via ABC system (n-C18:0, periplasm), encoded by NODE_1095_length_1297_cov_2_429508_1 or NODE_1288_length_1033_cov_4_514644_1.
- ATP [cytosol] + H2O [cytosol] + 1,2-dioctadec-11-enoyl-sn-glycerol 3-phosphate [cytosol] → ADP [cytosol] + H+ [cytosol] + 1,2-dioctadec-11-enoyl-sn-glycerol 3-phosphate [periplasm] + Phosphate [cytosol]. Phosphatidate transport via ABC system (n-C18:1, periplasm), encoded by NODE_1095_length_1297_cov_2_429508_1 or NODE_1288_length_1033_cov_4_514644_1.
- ATP [cytosol] + H2O [cytosol] + Phosphatidylethanolamine (didodecanoyl, n-C12:0) [cytosol] → ADP [cytosol] + H+ [cytosol] + Phosphatidylethanolamine (didodecanoyl, n-C12:0) [periplasm] + Phosphate [cytosol]. Phosphatidylethanolamine transport via ABC system (n-C12:0, periplasm), encoded by NODE_1095_length_1297_cov_2_429508_1 or NODE_1288_length_1033_cov_4_514644_1.
- ATP [cytosol] + H2O [cytosol] + Phosphatidylethanolamine (ditetradecanoyl, n-C14:0) [cytosol] → ADP [cytosol] + H+ [cytosol] + Phosphatidylethanolamine (ditetradecanoyl, n-C14:0) [periplasm] + Phosphate [cytosol]. Phosphatidylethanolamine transport via ABC system (n-C14:0, periplasm), encoded by NODE_1095_length_1297_cov_2_429508_1 or NODE_1288_length_1033_cov_4_514644_1.

Subsystem: Transport, Inner Membrane